halo_metacycmodel_100 (Halo-GEM): pyrimidine deoxyribonucleotides de novo biosynthesis III
Organism: an organism that the file does not name
6 reactions and 5 genes.

1. dUDP kinase (DUDPKIN-RXN), EC 2.7.4.6
   ATP + dUDP -> ADP + dUTP  (system)
   Genes: TD01GL000661

2. dUTP diphosphatase;dUTP pyrophosphohydrolase;deoxyuridine 5'-triphosphate nucleotidohydrolase;deoxyuridine triphosphatase (DUTP-PYROP-RXN), EC 3.6.1.23, 3.6.1.9
   dUTP + H2O -> dUMP + diphosphate + H+  (system)
   Genes: TD01GL000505

3. thymidylate kinase;dTMP kinase (DTMPKI-RXN), EC 2.7.4.12, 2.7.4.13, 2.7.4.9
   ATP + dTMP -> ADP + dTDP  (system)
   Genes: TD01GL002262

4. dTDP kinase (DTDPKIN-RXN), EC 2.7.4.6
   ATP + dTDP -> ADP + dTTP  (system)
   Genes: TD01GL000661 or TD01GL003061

5. CDP reductase (CDPREDUCT-RXN), EC 1.17.4.1
   CDP + Red-Thioredoxin -> dCDP + Ox-Thioredoxin + H2O  (system)
   Genes: TD01GL000136

6. dCDP kinase (DCDPKIN-RXN), EC 2.7.4.6
   ATP + dCDP -> ADP + dCTP  (system)
   Genes: TD01GL000661 or TD01GL003061